modelPP_Glucoseoxidase (edkerk/pcSecYeastSpecies): Reactions with no subsystem (part 50 of 129)
Organism: Komagataella phaffii GS115
18094 reactions and 849 genes.

8283. r_PAS_chr4_0788_subunit_degradation
   331 H2O + 331 ATP + PAS_chr4_0788_subunit => 331 H+ + 331 Phosphate + 16 L-Glutamine + 14 L-Glutamate + 331 ADP + 3 L-Methionine + 19 L-Serine + 13 L-Alanine + 14 L-Aspartate + 13 Glycine + 25 L-Asparagine + 7 L-Arginine + 6 L-Tryptophan + 17 L-Phenylalanine + 13 L-Lysine + 10 L-Tyrosine + 16 L-Threonine + 4 L-Cysteine + 25 L-Leucine + 6 L-Histidine + 15 L-Valine + 7 L-Proline + 13 L-Isoleucine  (cytoplasm)

8284. r_PAS_chr4_0795_subunit_degradation
   899 H2O + 899 ATP + PAS_chr4_0795_subunit => 899 H+ + 899 Phosphate + 16 L-Glutamine + 50 L-Glutamate + 899 ADP + 15 L-Methionine + 52 L-Serine + 58 L-Alanine + 36 L-Aspartate + 64 Glycine + 41 L-Asparagine + 25 L-Arginine + 10 L-Tryptophan + 20 L-Phenylalanine + 51 L-Lysine + 19 L-Tyrosine + 39 L-Threonine + 6 L-Cysteine + 55 L-Leucine + 9 L-Histidine + 50 L-Valine + 28 L-Proline + 49 L-Isoleucine  (cytoplasm)

8285. r_PAS_chr4_0806_SP_degradation
   27 H2O + 27 ATP + PAS_chr4_0806_sp => 27 H+ + 27 Phosphate + 27 ADP + L-Methionine + 2 L-Serine + 4 L-Alanine + 2 L-Aspartate + L-Phenylalanine + L-Tyrosine + L-Threonine + 5 L-Leucine + L-Valine + 3 L-Isoleucine  (cytoplasm)

8286. r_PAS_chr4_0819_subunit_degradation
   635 H2O + 635 ATP + PAS_chr4_0819_subunit => 635 H+ + 635 Phosphate + 16 L-Glutamine + 32 L-Glutamate + 635 ADP + 13 L-Methionine + 41 L-Serine + 39 L-Alanine + 24 L-Aspartate + 26 Glycine + 25 L-Asparagine + 31 L-Arginine + 3 L-Tryptophan + 16 L-Phenylalanine + 26 L-Lysine + 13 L-Tyrosine + 28 L-Threonine + 4 L-Cysteine + 52 L-Leucine + 7 L-Histidine + 34 L-Valine + 26 L-Proline + 34 L-Isoleucine  (cytoplasm)

8287. r_PAS_chr4_0821_subunit_degradation
   861 H2O + 861 ATP + PAS_chr4_0821_subunit => 861 H+ + 861 Phosphate + 15 L-Glutamine + 40 L-Glutamate + 861 ADP + 17 L-Methionine + 45 L-Serine + 43 L-Alanine + 43 L-Aspartate + 59 Glycine + 31 L-Asparagine + 33 L-Arginine + 9 L-Tryptophan + 28 L-Phenylalanine + 38 L-Lysine + 30 L-Tyrosine + 37 L-Threonine + 11 L-Cysteine + 49 L-Leucine + 23 L-Histidine + 36 L-Valine + 44 L-Proline + 33 L-Isoleucine  (cytoplasm)

8288. r_PAS_chr4_0830_SP_degradation
   27 H2O + 27 ATP + PAS_chr4_0830_sp => 27 H+ + 27 Phosphate + 27 ADP + L-Methionine + L-Serine + 4 L-Alanine + 5 Glycine + L-Asparagine + L-Lysine + 3 L-Leucine + 4 L-Valine + L-Isoleucine  (cytoplasm)

8289. r_PAS_chr4_0836_SP_degradation
   27 H2O + 27 ATP + PAS_chr4_0836_sp => 27 H+ + 27 Phosphate + 2 L-Glutamine + 2 L-Glutamate + 27 ADP + L-Methionine + 5 L-Serine + 2 L-Alanine + L-Aspartate + Glycine + L-Arginine + L-Tyrosine + 2 L-Threonine + L-Leucine + L-Valine + L-Isoleucine  (cytoplasm)

8290. r_PAS_chr4_0840_SP_degradation
   27 H2O + 27 ATP + PAS_chr4_0840_sp => 27 H+ + 27 Phosphate + L-Glutamine + 27 ADP + 2 L-Methionine + L-Phenylalanine + L-Lysine + 2 L-Tyrosine + L-Threonine + 6 L-Leucine + 3 L-Valine + L-Proline + 3 L-Isoleucine  (cytoplasm)

8291. r_PAS_chr4_0866_subunit_degradation
   536 H2O + 536 ATP + PAS_chr4_0866_subunit => 536 H+ + 536 Phosphate + 12 L-Glutamine + 17 L-Glutamate + 536 ADP + 3 L-Methionine + 38 L-Serine + 36 L-Alanine + 20 L-Aspartate + 19 Glycine + 12 L-Asparagine + 27 L-Arginine + 10 L-Tryptophan + 20 L-Phenylalanine + 17 L-Lysine + 15 L-Tyrosine + 23 L-Threonine + 7 L-Cysteine + 45 L-Leucine + 11 L-Histidine + 34 L-Valine + 20 L-Proline + 28 L-Isoleucine  (cytoplasm)

8292. r_PAS_chr4_0874_SP_degradation
   27 H2O + 27 ATP + PAS_chr4_0874_sp => 27 H+ + 27 Phosphate + 2 L-Glutamine + 27 ADP + L-Methionine + 3 L-Serine + 2 L-Asparagine + L-Arginine + 2 L-Phenylalanine + L-Tyrosine + L-Threonine + 3 L-Leucine + L-Valine + 4 L-Isoleucine  (cytoplasm)

8293. r_PAS_chr4_0877_SP_degradation
   27 H2O + 27 ATP + PAS_chr4_0877_sp => 27 H+ + 27 Phosphate + 2 L-Glutamine + 2 L-Glutamate + 27 ADP + 2 L-Methionine + 2 L-Serine + 2 L-Aspartate + 2 L-Asparagine + 2 L-Arginine + L-Tyrosine + 2 L-Threonine + 2 L-Proline + 2 L-Isoleucine  (cytoplasm)

8294. r_PAS_chr4_0892_subunit_degradation
   122 H2O + 122 ATP + PAS_chr4_0892_subunit => 122 H+ + 122 Phosphate + 6 L-Glutamine + 4 L-Glutamate + 122 ADP + 2 L-Methionine + 7 L-Serine + 9 L-Alanine + 8 L-Aspartate + 3 Glycine + 10 L-Asparagine + 4 L-Arginine + L-Tryptophan + 4 L-Phenylalanine + 8 L-Lysine + 3 L-Tyrosine + 3 L-Threonine + 12 L-Leucine + L-Histidine + 5 L-Valine + L-Proline + 4 L-Isoleucine  (cytoplasm)

8295. r_PAS_chr4_0906_subunit_degradation
   222 H2O + 222 ATP + PAS_chr4_0906_subunit => 222 H+ + 222 Phosphate + 3 L-Glutamine + 8 L-Glutamate + 222 ADP + 5 L-Methionine + 12 L-Serine + 7 L-Alanine + 10 L-Aspartate + 16 Glycine + 9 L-Asparagine + 6 L-Arginine + L-Tryptophan + 10 L-Phenylalanine + 10 L-Lysine + 7 L-Tyrosine + 9 L-Threonine + L-Cysteine + 15 L-Leucine + L-Histidine + 19 L-Valine + 10 L-Proline + 13 L-Isoleucine  (cytoplasm)

8296. r_PAS_chr4_0953_SP_degradation
   27 H2O + 27 ATP + PAS_chr4_0953_sp => 27 H+ + 27 Phosphate + L-Glutamine + 7 L-Glutamate + 27 ADP + L-Methionine + L-Serine + L-Alanine + L-Asparagine + 2 L-Phenylalanine + 2 L-Lysine + L-Threonine + L-Leucine + L-Histidine + 2 L-Valine  (cytoplasm)

8297. r_PAS_chr4_0960_subunit_degradation
   310 H2O + 310 ATP + PAS_chr4_0960_subunit => 310 H+ + 310 Phosphate + 9 L-Glutamine + 20 L-Glutamate + 310 ADP + 5 L-Methionine + 17 L-Serine + 14 L-Alanine + 18 L-Aspartate + 10 Glycine + 15 L-Asparagine + 12 L-Arginine + 3 L-Tryptophan + 8 L-Phenylalanine + 22 L-Lysine + 5 L-Tyrosine + 8 L-Threonine + L-Cysteine + 29 L-Leucine + L-Histidine + 17 L-Valine + 6 L-Proline + 20 L-Isoleucine  (cytoplasm)

8298. r_PAS_chr4_0994_SP_degradation
   27 H2O + 27 ATP + PAS_chr4_0994_sp => 27 H+ + 27 Phosphate + 27 ADP + L-Methionine + 3 L-Serine + L-Alanine + 5 Glycine + 2 L-Lysine + L-Tyrosine + L-Leucine + 5 L-Valine + 2 L-Isoleucine  (cytoplasm)

8299. sec_SRC_complex_formation
   PAS_chr2-1_0379_folding + PAS_chr2-1_0636_folding => sec_SRC_complex  (endoplasmic reticulum membrane)

8300. sec_SEC61C_complex_formation
   PAS_chr2-2_0210_folding + PAS_chr1-3_0202_folding + PAS_chr1-1_0023_folding => sec_SEC61C_complex  (endoplasmic reticulum membrane)

8301. sec_SSH1C_complex_formation
   PAS_chr2-2_0210_folding + PAS_chr1-1_0023_folding + PAS_chr1-4_0629_folding => sec_SSH1C_complex  (endoplasmic reticulum membrane)

8302. sec_SPC_complex_formation
   PAS_chr1-4_0187_folding + PAS_chr4_0874_folding + PAS_chr1-1_0491_folding + PAS_chr2-1_0589_folding => sec_SPC_complex  (endoplasmic reticulum membrane)

8303. sec_Get1_Get2_complex_formation
   PAS_chr4_0403_folding + PAS_chr3_0197_folding => sec_Get1_Get2_complex  (endoplasmic reticulum membrane)

8304. sec_Bst1p_complex_formation
   PAS_chr2-1_0699_folding => sec_Bst1p_complex  (endoplasmic reticulum membrane)

8305. sec_Per1p_complex_formation
   PAS_chr2-2_0114_folding => sec_Per1p_complex  (endoplasmic reticulum membrane)

8306. sec_Gup1p_complex_formation
   PAS_chr1-1_0069_folding => sec_Gup1p_complex  (endoplasmic reticulum membrane)

8307. sec_Cwh43p_Las21p_Mcd4p_complex_formation
   PAS_chr2-2_0076_folding + PAS_chr1-1_0123_folding + AT250_GQ_6805290_folding => sec_Cwh43p_Las21p_Mcd4p_complex  (endoplasmic reticulum membrane)

8308. sec_Ted1p_complex_formation
   PAS_chr3_0483_folding => sec_Ted1p_complex  (endoplasmic reticulum membrane)

8309. sec_OSTC_complex_formation
   PAS_chr1-4_0685_folding + PAS_chr2-1_0423_folding + PAS_chr1-3_0248_folding + PAS_chr2-2_0346_folding + PAS_chr3_0741_folding + PAS_chr3_1142_folding + PAS_chr4_0610_folding => sec_OSTC_complex  (endoplasmic reticulum membrane)

8310. sec_Cwh41p_complex_formation
   PAS_chr1-1_0215_folding => sec_Cwh41p_complex  (endoplasmic reticulum membrane)

8311. sec_Mns1p_complex_formation
   PAS_chr2-1_0753_folding => sec_Mns1p_complex  (endoplasmic reticulum membrane)

8312. sec_Kar2p_complex_formation
   PAS_chr2-1_0140_folding => sec_Kar2p_complex  (endoplasmic reticulum membrane)

8313. sec_Mnn2pA_complex_formation
   PAS_chr3_0370_folding => sec_Mnn2pA_complex  (Golgi membrane)

8314. AT250_GQ_6800866 folding into er (AT250_GQ_6800866_folding_er)
   AT250_GQ_6800866_peptide => AT250_GQ_6800866_folding  (endoplasmic reticulum)

8315. sec_Ypt1p_Uso1p_Bet3p_Bet5p_Trs20p_Trs23p_Trs31p_Trs33p_complex_formation
   PAS_chr3_1167_folding [vacuole] + PAS_chr4_0088_folding [cytoplasm] + PAS_chr1-3_0080_folding [Golgi] + PAS_chr2-2_0224_folding [endoplasmic reticulum] + AT250_GQ_6800866_folding [endoplasmic reticulum] + PAS_chr2-2_0180_folding [endoplasmic reticulum] + PAS_chr1-3_0091_folding [endoplasmic reticulum] + PAS_chr3_1098_folding [cytoplasm] => sec_Ypt1p_Uso1p_Bet3p_Bet5p_Trs20p_Trs23p_Trs31p_Trs33p_complex [Golgi membrane]

8316. AT250_GQ_6800866 Misfolding (AT250_GQ_6800866_misfold_er)
   AT250_GQ_6800866_folding => AT250_GQ_6800866_misfolding  (endoplasmic reticulum)

8317. AT250_GQ_6800866 Misfolding (AT250_GQ_6800866_degradation_misfolding_er)
   AT250_GQ_6800866_misfolding => AT250_GQ_6800866_subunit  (endoplasmic reticulum)

8318. AT250_GQ_6801396 folding into n (AT250_GQ_6801396_folding_n)
   AT250_GQ_6801396_peptide => AT250_GQ_6801396_folding  (nucleus)

8319. AT250_GQ_6801396 Misfolding (AT250_GQ_6801396_misfold_n)
   AT250_GQ_6801396_folding => AT250_GQ_6801396_misfolding  (nucleus)

8320. AT250_GQ_6801396 Misfolding (AT250_GQ_6801396_degradation_misfolding_n)
   AT250_GQ_6801396_misfolding => AT250_GQ_6801396_subunit  (nucleus)

8321. AT250_GQ_6804378 folding into erm (AT250_GQ_6804378_folding_erm)
   AT250_GQ_6804378_peptide => AT250_GQ_6804378_folding  (endoplasmic reticulum membrane)

8322. AT250_GQ_6804378 Misfolding (AT250_GQ_6804378_misfold_erm)
   AT250_GQ_6804378_folding => AT250_GQ_6804378_misfolding  (endoplasmic reticulum membrane)

8323. AT250_GQ_6804378 Misfolding (AT250_GQ_6804378_degradation_misfolding_erm)
   AT250_GQ_6804378_misfolding => AT250_GQ_6804378_subunit  (endoplasmic reticulum membrane)

8324. AT250_GQ_6805290_degradation_misfolding_c
   AT250_GQ_6805290_misfolding => AT250_GQ_6805290_subunit  (cytoplasm)

8325. r_AT250_GQ_6805290_subunit_degradation
   1067 H2O + 1067 ATP + AT250_GQ_6805290_subunit => 1067 H+ + 1067 Phosphate + 29 L-Glutamine + 32 L-Glutamate + 1067 ADP + 17 L-Methionine + 86 L-Serine + 37 L-Alanine + 39 L-Aspartate + 44 Glycine + 54 L-Asparagine + 18 L-Arginine + 13 L-Tryptophan + 66 L-Phenylalanine + 38 L-Lysine + 28 L-Tyrosine + 40 L-Threonine + 12 L-Cysteine + 119 L-Leucine + 21 L-Histidine + 49 L-Valine + 27 L-Proline + 53 L-Isoleucine  (cytoplasm)

8326. AT250 GQ 6805290 M8 GLNG Golgi N linked glycosylation I sec Och1p complex (AT250_GQ_6805290_GLNG_Golgi_N_linked_glycosylation_I_sec_Och1p_complex)
   8 GDP-D-mannose + AT250_GQ_6805290_M8 => 8 GDP + AT250_GQ_6805290_M8_GNG_G1  (Golgi)

8327. AT250 GQ 6805290 M8 GLNG Golgi N linked glycosylation II sec MPOLI complex (AT250_GQ_6805290_GLNG_Golgi_N_linked_glycosylation_II_sec_MPOLI_complex)
   14.4 GDP-D-mannose + AT250_GQ_6805290_M8_GNG_G1 => 14.4 GDP + AT250_GQ_6805290_M8_GNG_G2  (Golgi)

8328. AT250 GQ 6805290 M8 GLNG Golgi N linked glycosylation III sec MPoLII complex (AT250_GQ_6805290_GLNG_Golgi_N_linked_glycosylation_III_sec_MPoLII_complex)
   48 GDP-D-mannose + AT250_GQ_6805290_M8_GNG_G2 => 48 GDP + AT250_GQ_6805290_M8_GNG_G3  (Golgi)

8329. AT250 GQ 6805290 M8 GLNG Golgi N linked glycosylation II sec Mnn2pA complex (AT250_GQ_6805290_GLNG_Golgi_N_linked_glycosylation_II_sec_Mnn2pA_complex)
   1.6 GDP-D-mannose + AT250_GQ_6805290_M8_GNG_G3 => 1.6 GDP + AT250_GQ_6805290_M8_GNG_G4  (Golgi)

8330. AT250_GQ_6805290_M8_GNG_G4 Mature (AT250_GQ_6805290_Mature)
   AT250_GQ_6805290_M8_GNG_G4 => AT250_GQ_6805290_M8_GNG_G4_mature  (Golgi)

8331. AT250 GQ 6805290 M8 GLNG Golgi N linked glycosylation II sec Mnn2pB complex (AT250_GQ_6805290_GLNG_Golgi_N_linked_glycosylation_II_sec_Mnn2pB_complex)
   1.6 GDP-D-mannose + AT250_GQ_6805290_M8_GNG_G3 => 1.6 GDP + AT250_GQ_6805290_M8_GNG_G4  (Golgi)

8332. AT250 GQ 6805290 M8 GLNG Golgi N linked glycosylation II sec Mnn2pC complex (AT250_GQ_6805290_GLNG_Golgi_N_linked_glycosylation_II_sec_Mnn2pC_complex)
   1.6 GDP-D-mannose + AT250_GQ_6805290_M8_GNG_G3 => 1.6 GDP + AT250_GQ_6805290_M8_GNG_G4  (Golgi)

8333. PAS_FragB_0027_degradation_misfolding_c
   PAS_FragB_0027_misfolding => PAS_FragB_0027_subunit  (cytoplasm)

8334. r_PAS_FragB_0027_subunit_degradation
   1170 H2O + 1170 ATP + PAS_FragB_0027_subunit => 1170 H+ + 1170 Phosphate + 31 L-Glutamine + 76 L-Glutamate + 1170 ADP + 24 L-Methionine + 86 L-Serine + 40 L-Alanine + 64 L-Aspartate + 34 Glycine + 43 L-Asparagine + 32 L-Arginine + 7 L-Tryptophan + 38 L-Phenylalanine + 78 L-Lysine + 26 L-Tyrosine + 40 L-Threonine + 11 L-Cysteine + 111 L-Leucine + 11 L-Histidine + 56 L-Valine + 32 L-Proline + 61 L-Isoleucine  (cytoplasm)

8335. PAS FragB 0027 M8 GLNG Golgi N linked glycosylation I sec Och1p complex (PAS_FragB_0027_GLNG_Golgi_N_linked_glycosylation_I_sec_Och1p_complex)
   GDP-D-mannose + PAS_FragB_0027_M8 => GDP + PAS_FragB_0027_M8_GNG_G1  (Golgi)

8336. PAS FragB 0027 M8 GLNG Golgi N linked glycosylation II sec MPOLI complex (PAS_FragB_0027_GLNG_Golgi_N_linked_glycosylation_II_sec_MPOLI_complex)
   1.8 GDP-D-mannose + PAS_FragB_0027_M8_GNG_G1 => 1.8 GDP + PAS_FragB_0027_M8_GNG_G2  (Golgi)

8337. PAS FragB 0027 M8 GLNG Golgi N linked glycosylation III sec MPoLII complex (PAS_FragB_0027_GLNG_Golgi_N_linked_glycosylation_III_sec_MPoLII_complex)
   6 GDP-D-mannose + PAS_FragB_0027_M8_GNG_G2 => 6 GDP + PAS_FragB_0027_M8_GNG_G3  (Golgi)

8338. PAS FragB 0027 M8 GLNG Golgi N linked glycosylation II sec Mnn2pA complex (PAS_FragB_0027_GLNG_Golgi_N_linked_glycosylation_II_sec_Mnn2pA_complex)
   0.2 GDP-D-mannose + PAS_FragB_0027_M8_GNG_G3 => 0.2 GDP + PAS_FragB_0027_M8_GNG_G4  (Golgi)

8339. PAS_FragB_0027_M8_GNG_G4 Mature (PAS_FragB_0027_Mature)
   PAS_FragB_0027_M8_GNG_G4 => PAS_FragB_0027_M8_GNG_G4_mature  (Golgi)

8340. PAS FragB 0027 M8 GNG G4 mature transportFromGolgiToOthercompartment (PAS_FragB_0027_transportFromGolgiToOthercompartment)
   PAS_FragB_0027_M8_GNG_G4_mature => PAS_FragB_0027_folding  (Golgi)

8341. sec_Apl6p_Aps3p_Apm3p_Apl5p_Vam3p_Clc1p_Chc1p_Arf1p_Swa2p_Vps1p_complex_formation
   PAS_chr1-4_0644_folding [cytoplasm] + PAS_chr2-2_0087_folding [Golgi] + PAS_chr2-2_0415_folding [cytoplasm] + PAS_chr3_0122_folding [cytoplasm] + PAS_chr2-1_0788_folding [cytoplasm] + PAS_FragB_0027_folding [Golgi] + PAS_chr2-2_0350_folding [vacuolar membrane] + PAS_chr1-4_0158_folding [cytoplasm] + PAS_chr1-4_0546_folding [cytoplasm] + PAS_chr4_0746_folding [cytoplasm] => sec_Apl6p_Aps3p_Apm3p_Apl5p_Vam3p_Clc1p_Chc1p_Arf1p_Swa2p_Vps1p_complex [cytoplasm]

8342. PAS FragB 0027 M8 GLNG Golgi N linked glycosylation II sec Mnn2pB complex (PAS_FragB_0027_GLNG_Golgi_N_linked_glycosylation_II_sec_Mnn2pB_complex)
   0.2 GDP-D-mannose + PAS_FragB_0027_M8_GNG_G3 => 0.2 GDP + PAS_FragB_0027_M8_GNG_G4  (Golgi)

8343. PAS FragB 0027 M8 GLNG Golgi N linked glycosylation II sec Mnn2pC complex (PAS_FragB_0027_GLNG_Golgi_N_linked_glycosylation_II_sec_Mnn2pC_complex)
   0.2 GDP-D-mannose + PAS_FragB_0027_M8_GNG_G3 => 0.2 GDP + PAS_FragB_0027_M8_GNG_G4  (Golgi)

8344. PAS FragB 0071 ERAD misfold sec Kar2p complex (PAS_FragB_0071_misfold_ERAD_sec_Kar2p_complex)
   15 ATP + 15 H2O + PAS_FragB_0071 => 15 ADP + 15 Phosphate + 15 H+ + PAS_FragB_0071_misf  (endoplasmic reticulum)

8345. PAS_FragB_0071_ERAD2B
   PAS_FragB_0071_misf => PAS_FragB_0071_misf_G1  (endoplasmic reticulum)

8346. PAS_FragB_0071_ER no real function3 (PAS_FragB_0071_ERAD3B)
   PAS_FragB_0071_misf_G1 => PAS_FragB_0071_misf_G2  (endoplasmic reticulum)

8347. PAS_FragB_0071_ER no real function4 (PAS_FragB_0071_ERAD4B)
   PAS_FragB_0071_misf_G2 => PAS_FragB_0071_misf_G3  (endoplasmic reticulum)

8348. PAS FragB 0071 GPImisfoldII (PAS_FragB_0071_ERAD5B)
   PAS_FragB_0071_misf_G3 => PAS_FragB_0071_misf_G4  (endoplasmic reticulum)

8349. PAS FragB 0071 sec Ubc6p Ubc7p Hrd1p Hrd3p Der1p complex (PAS_FragB_0071_ERADM_sec_Ubc6p_Ubc7p_Hrd1p_Hrd3p_Der1p_complex)
   PAS_FragB_0071_misf_G4 => PAS_FragB_0071_misf_G5  (endoplasmic reticulum)

8350. PAS_FragB_0071_ERADM2_sec_Ubc6p_Ubc7p_Doa10p_complex
   PAS_FragB_0071_misf_G4 => PAS_FragB_0071_misf_G5  (endoplasmic reticulum)

8351. PAS_FragB_0071_cycle_accumulation
   PAS_FragB_0071_misf => PAS_FragB_0071_misf2  (endoplasmic reticulum)

8352. PAS FragB 0071 cycle accumulation sec acc kar2p complex (PAS_FragB_0071_cycle_accumulation_sec_acc_Kar2p_complex)
   150 ATP + 150 H2O + PAS_FragB_0071_misf2 => 150 ADP + 150 Phosphate + 150 H+ + PAS_FragB_0071_misfolding_acc  (endoplasmic reticulum)

8353. PAS FragB 0071 ERAD sec Dsk2p Rad23p Uba1p complex (PAS_FragB_0071_ERAD7C_sec_Dsk2p_Rad23p_Uba1p_complex)
   PAS_FragB_0071_misf_G6 => PAS_FragB_0071_misfolding  (cytoplasm)

8354. PAS_FragB_0071_degradation_misfolding_c
   PAS_FragB_0071_misfolding => PAS_FragB_0071_subunit  (cytoplasm)

8355. r_PAS_FragB_0071_subunit_degradation
   737 H2O + 737 ATP + PAS_FragB_0071_subunit => 737 H+ + 737 Phosphate + 15 L-Glutamine + 30 L-Glutamate + 737 ADP + 11 L-Methionine + 55 L-Serine + 45 L-Alanine + 18 L-Aspartate + 35 Glycine + 24 L-Asparagine + 23 L-Arginine + 15 L-Tryptophan + 39 L-Phenylalanine + 16 L-Lysine + 17 L-Tyrosine + 33 L-Threonine + 5 L-Cysteine + 69 L-Leucine + 13 L-Histidine + 44 L-Valine + 19 L-Proline + 42 L-Isoleucine  (cytoplasm)

8356. PAS_FragB_0071_COPII_TransM_ERGL1B_sec_Sec12p_Sar1p_Sec23p_Sec24p_Bet1p_Bos1p_complex Pre budding complex forming for soluble proteins (PAS_FragB_0071_COPII_TransM_ERGL1B_sec_Sec12p_Sar1p_Sec23p_Sec24p_Bet1p_Bos1p_complex)
   H2O + GTP + PAS_FragB_0071 => Phosphate + H+ + GDP + PAS_FragB_0071_COP_coated  (endoplasmic reticulum)

8357. PAS_FragB_0071_COPII_TransM_ERGL1B_sec_Sec12p_Sar1p_Shl23p_Lst1p_Bet1p_Bos1p_complex Pre budding complex forming for soluble proteins (PAS_FragB_0071_COPII_TransM_ERGL1B_sec_Sec12p_Sar1p_Shl23p_Lst1p_Bet1p_Bos1p_complex)
   H2O + GTP + PAS_FragB_0071 => Phosphate + H+ + GDP + PAS_FragB_0071_COP_coated  (endoplasmic reticulum)

8358. PAS_FragB_0071 Mature (PAS_FragB_0071_Mature)
   PAS_FragB_0071 => PAS_FragB_0071_mature  (Golgi)

8359. PAS_chr1-1_0011_DSB_PDI_BIP_NEFS_complex Formation of folding complex with Kar2ATP and disulfide bond formation (PAS_chr1-1_0011_DSB_sec_BIP_NEFS_complex)
   13.175 ATP + 13.175 H2O + PAS_chr1-1_0011 => 13.175 ADP + 13.175 Phosphate + 13.175 H+ + PAS_chr1-1_0011_Kar2ATPcplx  (endoplasmic reticulum)

8360. PAS chr1-1 0011 DSB ERAD sec Dsk2p Rad23p Uba1p complex (PAS_chr1-1_0011_ERAD7C_sec_Dsk2p_Rad23p_Uba1p_complex)
   PAS_chr1-1_0011_DSB_misf_G6 => PAS_chr1-1_0011_misfolding  (cytoplasm)

8361. PAS_chr1-1_0011_degradation_misfolding_c
   PAS_chr1-1_0011_misfolding => PAS_chr1-1_0011_subunit  (cytoplasm)

8362. r_PAS_chr1-1_0011_subunit_degradation
   659 H2O + 659 ATP + PAS_chr1-1_0011_subunit => 659 H+ + 659 Phosphate + 27 L-Glutamine + 35 L-Glutamate + 659 ADP + 3 L-Methionine + 37 L-Serine + 16 L-Alanine + 42 L-Aspartate + 27 Glycine + 38 L-Asparagine + 14 L-Arginine + 7 L-Tryptophan + 25 L-Phenylalanine + 38 L-Lysine + 21 L-Tyrosine + 21 L-Threonine + 10 L-Cysteine + 58 L-Leucine + 10 L-Histidine + 29 L-Valine + 19 L-Proline + 31 L-Isoleucine  (cytoplasm)

8363. PAS_chr1-1_0011_DSB Mature (PAS_chr1-1_0011_Mature)
   PAS_chr1-1_0011_DSB => PAS_chr1-1_0011_DSB_mature  (Golgi)

8364. PAS chr1-1 0023 ERAD misfold sec Kar2p complex (PAS_chr1-1_0023_misfold_ERAD_sec_Kar2p_complex)
   2 ATP + 2 H2O + PAS_chr1-1_0023 => 2 ADP + 2 Phosphate + 2 H+ + PAS_chr1-1_0023_misf  (endoplasmic reticulum)

8365. PAS_chr1-1_0023_ERAD2B
   PAS_chr1-1_0023_misf => PAS_chr1-1_0023_misf_G1  (endoplasmic reticulum)

8366. PAS_chr1-1_0023_ER no real function3 (PAS_chr1-1_0023_ERAD3B)
   PAS_chr1-1_0023_misf_G1 => PAS_chr1-1_0023_misf_G2  (endoplasmic reticulum)

8367. PAS_chr1-1_0023_ER no real function4 (PAS_chr1-1_0023_ERAD4B)
   PAS_chr1-1_0023_misf_G2 => PAS_chr1-1_0023_misf_G3  (endoplasmic reticulum)

8368. PAS chr1-1 0023 GPImisfoldII (PAS_chr1-1_0023_ERAD5B)
   PAS_chr1-1_0023_misf_G3 => PAS_chr1-1_0023_misf_G4  (endoplasmic reticulum)

8369. PAS chr1-1 0023 sec Ubc6p Ubc7p Hrd1p Hrd3p Der1p complex (PAS_chr1-1_0023_ERADM_sec_Ubc6p_Ubc7p_Hrd1p_Hrd3p_Der1p_complex)
   PAS_chr1-1_0023_misf_G4 => PAS_chr1-1_0023_misf_G5  (endoplasmic reticulum)

8370. PAS_chr1-1_0023_ERADM2_sec_Ubc6p_Ubc7p_Doa10p_complex
   PAS_chr1-1_0023_misf_G4 => PAS_chr1-1_0023_misf_G5  (endoplasmic reticulum)

8371. PAS_chr1-1_0023_cycle_accumulation
   PAS_chr1-1_0023_misf => PAS_chr1-1_0023_misf2  (endoplasmic reticulum)

8372. PAS chr1-1 0023 cycle accumulation sec acc kar2p complex (PAS_chr1-1_0023_cycle_accumulation_sec_acc_Kar2p_complex)
   20 ATP + 20 H2O + PAS_chr1-1_0023_misf2 => 20 ADP + 20 Phosphate + 20 H+ + PAS_chr1-1_0023_misfolding_acc  (endoplasmic reticulum)

8373. PAS chr1-1 0023 ERAD sec Dsk2p Rad23p Uba1p complex (PAS_chr1-1_0023_ERAD7C_sec_Dsk2p_Rad23p_Uba1p_complex)
   PAS_chr1-1_0023_misf_G6 => PAS_chr1-1_0023_misfolding  (cytoplasm)

8374. PAS_chr1-1_0023_degradation_misfolding_c
   PAS_chr1-1_0023_misfolding => PAS_chr1-1_0023_subunit  (cytoplasm)

8375. r_PAS_chr1-1_0023_subunit_degradation
   55 H2O + 55 ATP + PAS_chr1-1_0023_subunit => 55 H+ + 55 Phosphate + L-Glutamine + L-Glutamate + 55 ADP + 3 L-Methionine + L-Serine + L-Alanine + 4 Glycine + 2 L-Arginine + L-Phenylalanine + 5 L-Lysine + 3 L-Tyrosine + L-Threonine + L-Cysteine + 4 L-Leucine + L-Histidine + 8 L-Valine + 2 L-Proline + 5 L-Isoleucine  (cytoplasm)

8376. PAS_chr1-1_0023_COPII_TransM_ERGL1B_sec_Sec12p_Sar1p_Sec23p_Sec24p_Bet1p_Bos1p_complex Pre budding complex forming for soluble proteins (PAS_chr1-1_0023_COPII_TransM_ERGL1B_sec_Sec12p_Sar1p_Sec23p_Sec24p_Bet1p_Bos1p_complex)
   H2O + GTP + PAS_chr1-1_0023 => Phosphate + H+ + GDP + PAS_chr1-1_0023_COP_coated  (endoplasmic reticulum)

8377. PAS_chr1-1_0023_COPII_TransM_ERGL1B_sec_Sec12p_Sar1p_Shl23p_Lst1p_Bet1p_Bos1p_complex Pre budding complex forming for soluble proteins (PAS_chr1-1_0023_COPII_TransM_ERGL1B_sec_Sec12p_Sar1p_Shl23p_Lst1p_Bet1p_Bos1p_complex)
   H2O + GTP + PAS_chr1-1_0023 => Phosphate + H+ + GDP + PAS_chr1-1_0023_COP_coated  (endoplasmic reticulum)

8378. PAS_chr1-1_0023 Mature (PAS_chr1-1_0023_Mature)
   PAS_chr1-1_0023 => PAS_chr1-1_0023_mature  (Golgi)

8379. PAS chr1-1 0035 ERAD misfold sec Kar2p complex (PAS_chr1-1_0035_misfold_ERAD_sec_Kar2p_complex)
   18 ATP + 18 H2O + PAS_chr1-1_0035 => 18 ADP + 18 Phosphate + 18 H+ + PAS_chr1-1_0035_misf  (endoplasmic reticulum)

8380. PAS_chr1-1_0035_ERAD2B
   PAS_chr1-1_0035_misf => PAS_chr1-1_0035_misf_G1  (endoplasmic reticulum)

8381. PAS_chr1-1_0035_ER no real function3 (PAS_chr1-1_0035_ERAD3B)
   PAS_chr1-1_0035_misf_G1 => PAS_chr1-1_0035_misf_G2  (endoplasmic reticulum)

8382. PAS_chr1-1_0035_ER no real function4 (PAS_chr1-1_0035_ERAD4B)
   PAS_chr1-1_0035_misf_G2 => PAS_chr1-1_0035_misf_G3  (endoplasmic reticulum)

8383. PAS chr1-1 0035 GPImisfoldII (PAS_chr1-1_0035_ERAD5B)
   PAS_chr1-1_0035_misf_G3 => PAS_chr1-1_0035_misf_G4  (endoplasmic reticulum)

8384. PAS_chr1-1_0035_Survaliancecplx formation of misfoled protein_Yos9p_Hrd3p_Hrd1p_Usa1p_Der1p (PAS_chr1-1_0035_ERADL_sec_Ubc6p_Ubc7p_Yos9p_Hrd1p_Hrd3p_Der1p_Usa1p_complex)
   PAS_chr1-1_0035_misf_G4 => PAS_chr1-1_0035_misf_G5  (endoplasmic reticulum)

8385. PAS_chr1-1_0035_cycle_accumulation
   PAS_chr1-1_0035_misf => PAS_chr1-1_0035_misf2  (endoplasmic reticulum)

8386. PAS chr1-1 0035 cycle accumulation sec acc kar2p complex (PAS_chr1-1_0035_cycle_accumulation_sec_acc_Kar2p_complex)
   180 ATP + 180 H2O + PAS_chr1-1_0035_misf2 => 180 ADP + 180 Phosphate + 180 H+ + PAS_chr1-1_0035_misfolding_acc  (endoplasmic reticulum)

8387. PAS chr1-1 0035 ERAD sec Dsk2p Rad23p Uba1p complex (PAS_chr1-1_0035_ERAD7C_sec_Dsk2p_Rad23p_Uba1p_complex)
   PAS_chr1-1_0035_misf_G6 => PAS_chr1-1_0035_misfolding  (cytoplasm)

8388. PAS_chr1-1_0035_degradation_misfolding_c
   PAS_chr1-1_0035_misfolding => PAS_chr1-1_0035_subunit  (cytoplasm)

8389. r_PAS_chr1-1_0035_subunit_degradation
   887 H2O + 887 ATP + PAS_chr1-1_0035_subunit => 887 H+ + 887 Phosphate + 42 L-Glutamine + 51 L-Glutamate + 887 ADP + 5 L-Methionine + 80 L-Serine + 31 L-Alanine + 33 L-Aspartate + 23 Glycine + 51 L-Asparagine + 33 L-Arginine + 2 L-Tryptophan + 27 L-Phenylalanine + 32 L-Lysine + 20 L-Tyrosine + 30 L-Threonine + 4 L-Cysteine + 67 L-Leucine + 19 L-Histidine + 48 L-Valine + 44 L-Proline + 42 L-Isoleucine  (cytoplasm)

8390. PAS_chr1-1_0035_s_COPII_normal_ERGL1A_sec_Sec12p_Sar1p_Sec23p_Sec24p_Erv29p_Bet1p_Bos1p_complex Pre budding complex forming for soluble proteins (PAS_chr1-1_0035_COPII_normal_ERGL1A_sec_Sec12p_Sar1p_Sec23p_Sec24p_Erv29p_Bet1p_Bos1p_complex)
   H2O + GTP + PAS_chr1-1_0035 => Phosphate + H+ + GDP + PAS_chr1-1_0035_COP_coated  (endoplasmic reticulum)

8391. PAS_chr1-1_0035_s_COPII_normal_ERGL1A_sec_Sec12p_Sar1p_Shl23p_Lst1p_Erv29p_Bet1p_Bos1p_complex Pre budding complex forming for soluble proteins (PAS_chr1-1_0035_COPII_normal_ERGL1A_sec_Sec12p_Sar1p_Shl23p_Lst1p_Erv29p_Bet1p_Bos1p_complex)
   H2O + GTP + PAS_chr1-1_0035 => Phosphate + H+ + GDP + PAS_chr1-1_0035_COP_coated  (endoplasmic reticulum)

8392. PAS_chr1-1_0035 Mature (PAS_chr1-1_0035_Mature)
   PAS_chr1-1_0035 => PAS_chr1-1_0035_mature  (Golgi)

8393. PAS_chr1-1_0084_degradation_misfolding_c
   PAS_chr1-1_0084_misfolding => PAS_chr1-1_0084_subunit  (cytoplasm)

8394. r_PAS_chr1-1_0084_subunit_degradation
   687 H2O + 687 ATP + PAS_chr1-1_0084_subunit => 687 H+ + 687 Phosphate + 29 L-Glutamine + 49 L-Glutamate + 687 ADP + 6 L-Methionine + 45 L-Serine + 21 L-Alanine + 35 L-Aspartate + 19 Glycine + 19 L-Asparagine + 19 L-Arginine + 6 L-Tryptophan + 34 L-Phenylalanine + 37 L-Lysine + 15 L-Tyrosine + 26 L-Threonine + 4 L-Cysteine + 55 L-Leucine + 14 L-Histidine + 26 L-Valine + 30 L-Proline + 41 L-Isoleucine  (cytoplasm)

8395. PAS chr1-1 0084 OG M1 GLOG Golgi O linked manosylation I sec KTR complex (PAS_chr1-1_0084_GLOG_Golgi_O_linked_manosylation_I_sec_KTR_complex)
   4 GDP-D-mannose + PAS_chr1-1_0084_OG_M1 => 4 GDP + PAS_chr1-1_0084_OG_M1_GOG_G1  (Golgi)

8396. PAS_chr1-1_0084_OG_M1_GOG_G1 Mature (PAS_chr1-1_0084_Mature)
   PAS_chr1-1_0084_OG_M1_GOG_G1 => PAS_chr1-1_0084_OG_M1_GOG_G1_mature  (Golgi)

8397. PAS_chr1-1_0123_degradation_misfolding_c
   PAS_chr1-1_0123_misfolding => PAS_chr1-1_0123_subunit  (cytoplasm)

8398. r_PAS_chr1-1_0123_subunit_degradation
   1229 H2O + 1229 ATP + PAS_chr1-1_0123_subunit => 1229 H+ + 1229 Phosphate + 19 L-Glutamine + 38 L-Glutamate + 1229 ADP + 16 L-Methionine + 74 L-Serine + 65 L-Alanine + 41 L-Aspartate + 79 Glycine + 29 L-Asparagine + 40 L-Arginine + 20 L-Tryptophan + 57 L-Phenylalanine + 33 L-Lysine + 43 L-Tyrosine + 57 L-Threonine + 8 L-Cysteine + 115 L-Leucine + 24 L-Histidine + 79 L-Valine + 44 L-Proline + 66 L-Isoleucine  (cytoplasm)

8399. PAS chr1-1 0123 OG M1 M8 GLNG Golgi N linked glycosylation I sec Och1p complex (PAS_chr1-1_0123_GLNG_Golgi_N_linked_glycosylation_I_sec_Och1p_complex)
   2 GDP-D-mannose + PAS_chr1-1_0123_OG_M1_M8 => 2 GDP + PAS_chr1-1_0123_OG_M1_M8_GNG_G1  (Golgi)

8400. PAS chr1-1 0123 OG M1 M8 GLNG Golgi N linked glycosylation II sec MPOLI complex (PAS_chr1-1_0123_GLNG_Golgi_N_linked_glycosylation_II_sec_MPOLI_complex)
   3.6 GDP-D-mannose + PAS_chr1-1_0123_OG_M1_M8_GNG_G1 => 3.6 GDP + PAS_chr1-1_0123_OG_M1_M8_GNG_G2  (Golgi)

8401. PAS chr1-1 0123 OG M1 M8 GLNG Golgi N linked glycosylation III sec MPoLII complex (PAS_chr1-1_0123_GLNG_Golgi_N_linked_glycosylation_III_sec_MPoLII_complex)
   12 GDP-D-mannose + PAS_chr1-1_0123_OG_M1_M8_GNG_G2 => 12 GDP + PAS_chr1-1_0123_OG_M1_M8_GNG_G3  (Golgi)

8402. PAS chr1-1 0123 OG M1 M8 GLNG Golgi N linked glycosylation II sec Mnn2pA complex (PAS_chr1-1_0123_GLNG_Golgi_N_linked_glycosylation_II_sec_Mnn2pA_complex)
   0.4 GDP-D-mannose + PAS_chr1-1_0123_OG_M1_M8_GNG_G3 => 0.4 GDP + PAS_chr1-1_0123_OG_M1_M8_GNG_G4  (Golgi)

8403. PAS chr1-1 0123 OG M1 M8 GNG G4 GLOG Golgi O linked manosylation I sec KTR complex (PAS_chr1-1_0123_GLOG_Golgi_O_linked_manosylation_I_sec_KTR_complex)
   2 GDP-D-mannose + PAS_chr1-1_0123_OG_M1_M8_GNG_G4 => 2 GDP + PAS_chr1-1_0123_OG_M1_M8_GNG_G4_GOG_G1  (Golgi)

8404. PAS_chr1-1_0123_OG_M1_M8_GNG_G4_GOG_G1 Mature (PAS_chr1-1_0123_Mature)
   PAS_chr1-1_0123_OG_M1_M8_GNG_G4_GOG_G1 => PAS_chr1-1_0123_OG_M1_M8_GNG_G4_GOG_G1_mature  (Golgi)

8405. PAS chr1-1 0123 OG M1 M8 GLNG Golgi N linked glycosylation II sec Mnn2pB complex (PAS_chr1-1_0123_GLNG_Golgi_N_linked_glycosylation_II_sec_Mnn2pB_complex)
   0.4 GDP-D-mannose + PAS_chr1-1_0123_OG_M1_M8_GNG_G3 => 0.4 GDP + PAS_chr1-1_0123_OG_M1_M8_GNG_G4  (Golgi)

8406. PAS chr1-1 0123 OG M1 M8 GLNG Golgi N linked glycosylation II sec Mnn2pC complex (PAS_chr1-1_0123_GLNG_Golgi_N_linked_glycosylation_II_sec_Mnn2pC_complex)
   0.4 GDP-D-mannose + PAS_chr1-1_0123_OG_M1_M8_GNG_G3 => 0.4 GDP + PAS_chr1-1_0123_OG_M1_M8_GNG_G4  (Golgi)

8407. PAS chr1-1 0237 ERAD misfold sec Kar2p complex (PAS_chr1-1_0237_misfold_ERAD_sec_Kar2p_complex)
   9 ATP + 9 H2O + PAS_chr1-1_0237 => 9 ADP + 9 Phosphate + 9 H+ + PAS_chr1-1_0237_misf  (endoplasmic reticulum)

8408. PAS_chr1-1_0237_ERAD2B
   PAS_chr1-1_0237_misf => PAS_chr1-1_0237_misf_G1  (endoplasmic reticulum)

8409. PAS_chr1-1_0237_ER no real function3 (PAS_chr1-1_0237_ERAD3B)
   PAS_chr1-1_0237_misf_G1 => PAS_chr1-1_0237_misf_G2  (endoplasmic reticulum)

8410. PAS_chr1-1_0237_ER no real function4 (PAS_chr1-1_0237_ERAD4B)
   PAS_chr1-1_0237_misf_G2 => PAS_chr1-1_0237_misf_G3  (endoplasmic reticulum)

8411. PAS chr1-1 0237 GPImisfoldII (PAS_chr1-1_0237_ERAD5B)
   PAS_chr1-1_0237_misf_G3 => PAS_chr1-1_0237_misf_G4  (endoplasmic reticulum)

8412. PAS_chr1-1_0237_Survaliancecplx formation of misfoled protein_Yos9p_Hrd3p_Hrd1p_Usa1p_Der1p (PAS_chr1-1_0237_ERADL_sec_Ubc6p_Ubc7p_Yos9p_Hrd1p_Hrd3p_Der1p_Usa1p_complex)
   PAS_chr1-1_0237_misf_G4 => PAS_chr1-1_0237_misf_G5  (endoplasmic reticulum)

8413. PAS_chr1-1_0237_cycle_accumulation
   PAS_chr1-1_0237_misf => PAS_chr1-1_0237_misf2  (endoplasmic reticulum)

8414. PAS chr1-1 0237 cycle accumulation sec acc kar2p complex (PAS_chr1-1_0237_cycle_accumulation_sec_acc_Kar2p_complex)
   90 ATP + 90 H2O + PAS_chr1-1_0237_misf2 => 90 ADP + 90 Phosphate + 90 H+ + PAS_chr1-1_0237_misfolding_acc  (endoplasmic reticulum)

8415. PAS chr1-1 0237 ERAD sec Dsk2p Rad23p Uba1p complex (PAS_chr1-1_0237_ERAD7C_sec_Dsk2p_Rad23p_Uba1p_complex)
   PAS_chr1-1_0237_misf_G6 => PAS_chr1-1_0237_misfolding  (cytoplasm)

8416. PAS_chr1-1_0237_degradation_misfolding_c
   PAS_chr1-1_0237_misfolding => PAS_chr1-1_0237_subunit  (cytoplasm)

8417. r_PAS_chr1-1_0237_subunit_degradation
   457 H2O + 457 ATP + PAS_chr1-1_0237_subunit => 457 H+ + 457 Phosphate + 13 L-Glutamine + 36 L-Glutamate + 457 ADP + 5 L-Methionine + 30 L-Serine + 16 L-Alanine + 23 L-Aspartate + 21 Glycine + 16 L-Asparagine + 12 L-Arginine + 2 L-Tryptophan + 17 L-Phenylalanine + 25 L-Lysine + 5 L-Tyrosine + 16 L-Threonine + 5 L-Cysteine + 43 L-Leucine + 9 L-Histidine + 19 L-Valine + 14 L-Proline + 26 L-Isoleucine  (cytoplasm)

8418. PAS_chr1-1_0237_s_COPII_normal_ERGL1A_sec_Sec12p_Sar1p_Sec23p_Sec24p_Erv29p_Bet1p_Bos1p_complex Pre budding complex forming for soluble proteins (PAS_chr1-1_0237_COPII_normal_ERGL1A_sec_Sec12p_Sar1p_Sec23p_Sec24p_Erv29p_Bet1p_Bos1p_complex)
   H2O + GTP + PAS_chr1-1_0237 => Phosphate + H+ + GDP + PAS_chr1-1_0237_COP_coated  (endoplasmic reticulum)

8419. PAS_chr1-1_0237_s_COPII_normal_ERGL1A_sec_Sec12p_Sar1p_Shl23p_Lst1p_Erv29p_Bet1p_Bos1p_complex Pre budding complex forming for soluble proteins (PAS_chr1-1_0237_COPII_normal_ERGL1A_sec_Sec12p_Sar1p_Shl23p_Lst1p_Erv29p_Bet1p_Bos1p_complex)
   H2O + GTP + PAS_chr1-1_0237 => Phosphate + H+ + GDP + PAS_chr1-1_0237_COP_coated  (endoplasmic reticulum)

8420. PAS_chr1-1_0237 Mature (PAS_chr1-1_0237_Mature)
   PAS_chr1-1_0237 => PAS_chr1-1_0237_mature  (Golgi)

8421. PAS_chr1-1_0237_mature_GLER3_final demand (PAS_chr1-1_0237_GLER3_Final_demand)
   PAS_chr1-1_0237_mature => PAS_chr1-1_0237_folding  (endoplasmic reticulum)

8422. PAS chr1-1 0437 GPI G6 ERAD sec Dsk2p Rad23p Uba1p complex (PAS_chr1-1_0437_ERAD7C_sec_Dsk2p_Rad23p_Uba1p_complex)
   PAS_chr1-1_0437_GPI_G6_misf_G6 => PAS_chr1-1_0437_misfolding  (cytoplasm)

8423. PAS_chr1-1_0437_degradation_misfolding_c
   PAS_chr1-1_0437_misfolding => PAS_chr1-1_0437_subunit  (cytoplasm)

8424. r_PAS_chr1-1_0437_subunit_degradation
   293 H2O + 293 ATP + PAS_chr1-1_0437_subunit => 293 H+ + 293 Phosphate + 10 L-Glutamine + 11 L-Glutamate + 293 ADP + 4 L-Methionine + 19 L-Serine + 14 L-Alanine + 15 L-Aspartate + 11 Glycine + 12 L-Asparagine + 6 L-Arginine + 4 L-Tryptophan + 13 L-Phenylalanine + 14 L-Lysine + 9 L-Tyrosine + 14 L-Threonine + 4 L-Cysteine + 17 L-Leucine + 6 L-Histidine + 10 L-Valine + 17 L-Proline + 17 L-Isoleucine  (cytoplasm)

8425. PAS_chr1-1_0437_GPI_G6 Mature (PAS_chr1-1_0437_Mature)
   PAS_chr1-1_0437_GPI_G6 => PAS_chr1-1_0437_GPI_G6_mature  (Golgi)

8426. PAS_chr1-1_0491_degradation_misfolding_c
   PAS_chr1-1_0491_misfolding => PAS_chr1-1_0491_subunit  (cytoplasm)

8427. r_PAS_chr1-1_0491_subunit_degradation
   153 H2O + 153 ATP + PAS_chr1-1_0491_subunit => 153 H+ + 153 Phosphate + 4 L-Glutamine + 3 L-Glutamate + 153 ADP + 3 L-Methionine + 12 L-Serine + 5 L-Alanine + 3 L-Aspartate + 5 Glycine + 6 L-Asparagine + 2 L-Arginine + 2 L-Tryptophan + 12 L-Phenylalanine + 9 L-Lysine + 5 L-Tyrosine + 8 L-Threonine + 2 L-Cysteine + 11 L-Leucine + 4 L-Histidine + 6 L-Valine + 7 L-Proline + 10 L-Isoleucine  (cytoplasm)

8428. PAS chr1-1 0491 OG M1 GLOG Golgi O linked manosylation I sec KTR complex (PAS_chr1-1_0491_GLOG_Golgi_O_linked_manosylation_I_sec_KTR_complex)
   2 GDP-D-mannose + PAS_chr1-1_0491_OG_M1 => 2 GDP + PAS_chr1-1_0491_OG_M1_GOG_G1  (Golgi)

8429. PAS_chr1-1_0491_OG_M1_GOG_G1 Mature (PAS_chr1-1_0491_Mature)
   PAS_chr1-1_0491_OG_M1_GOG_G1 => PAS_chr1-1_0491_OG_M1_GOG_G1_mature  (Golgi)

8430. PAS chr1-3 0080 ERAD misfold sec Kar2p complex (PAS_chr1-3_0080_misfold_ERAD_sec_Kar2p_complex)
   5 ATP + 5 H2O + PAS_chr1-3_0080 => 5 ADP + 5 Phosphate + 5 H+ + PAS_chr1-3_0080_misf  (endoplasmic reticulum)

8431. PAS_chr1-3_0080_ERAD2B
   PAS_chr1-3_0080_misf => PAS_chr1-3_0080_misf_G1  (endoplasmic reticulum)

8432. PAS_chr1-3_0080_ER no real function3 (PAS_chr1-3_0080_ERAD3B)
   PAS_chr1-3_0080_misf_G1 => PAS_chr1-3_0080_misf_G2  (endoplasmic reticulum)

8433. PAS_chr1-3_0080_ER no real function4 (PAS_chr1-3_0080_ERAD4B)
   PAS_chr1-3_0080_misf_G2 => PAS_chr1-3_0080_misf_G3  (endoplasmic reticulum)

8434. PAS chr1-3 0080 GPImisfoldII (PAS_chr1-3_0080_ERAD5B)
   PAS_chr1-3_0080_misf_G3 => PAS_chr1-3_0080_misf_G4  (endoplasmic reticulum)

8435. PAS_chr1-3_0080_Survaliancecplx formation of misfoled protein_Yos9p_Hrd3p_Hrd1p_Usa1p_Der1p (PAS_chr1-3_0080_ERADL_sec_Ubc6p_Ubc7p_Yos9p_Hrd1p_Hrd3p_Der1p_Usa1p_complex)
   PAS_chr1-3_0080_misf_G4 => PAS_chr1-3_0080_misf_G5  (endoplasmic reticulum)

8436. PAS_chr1-3_0080_cycle_accumulation
   PAS_chr1-3_0080_misf => PAS_chr1-3_0080_misf2  (endoplasmic reticulum)

8437. PAS chr1-3 0080 cycle accumulation sec acc kar2p complex (PAS_chr1-3_0080_cycle_accumulation_sec_acc_Kar2p_complex)
   50 ATP + 50 H2O + PAS_chr1-3_0080_misf2 => 50 ADP + 50 Phosphate + 50 H+ + PAS_chr1-3_0080_misfolding_acc  (endoplasmic reticulum)

8438. PAS chr1-3 0080 ERAD sec Dsk2p Rad23p Uba1p complex (PAS_chr1-3_0080_ERAD7C_sec_Dsk2p_Rad23p_Uba1p_complex)
   PAS_chr1-3_0080_misf_G6 => PAS_chr1-3_0080_misfolding  (cytoplasm)

8439. PAS_chr1-3_0080_degradation_misfolding_c
   PAS_chr1-3_0080_misfolding => PAS_chr1-3_0080_subunit  (cytoplasm)

8440. r_PAS_chr1-3_0080_subunit_degradation
   247 H2O + 247 ATP + PAS_chr1-3_0080_subunit => 247 H+ + 247 Phosphate + 5 L-Glutamine + 16 L-Glutamate + 247 ADP + 5 L-Methionine + 9 L-Serine + 8 L-Alanine + 14 L-Aspartate + 11 Glycine + 15 L-Asparagine + 6 L-Arginine + L-Tryptophan + 10 L-Phenylalanine + 18 L-Lysine + 7 L-Tyrosine + 9 L-Threonine + 2 L-Cysteine + 21 L-Leucine + 15 L-Valine + 6 L-Proline + 13 L-Isoleucine  (cytoplasm)

8441. PAS_chr1-3_0080_s_COPII_normal_ERGL1A_sec_Sec12p_Sar1p_Sec23p_Sec24p_Erv29p_Bet1p_Bos1p_complex Pre budding complex forming for soluble proteins (PAS_chr1-3_0080_COPII_normal_ERGL1A_sec_Sec12p_Sar1p_Sec23p_Sec24p_Erv29p_Bet1p_Bos1p_complex)
   H2O + GTP + PAS_chr1-3_0080 => Phosphate + H+ + GDP + PAS_chr1-3_0080_COP_coated  (endoplasmic reticulum)

8442. PAS_chr1-3_0080_s_COPII_normal_ERGL1A_sec_Sec12p_Sar1p_Shl23p_Lst1p_Erv29p_Bet1p_Bos1p_complex Pre budding complex forming for soluble proteins (PAS_chr1-3_0080_COPII_normal_ERGL1A_sec_Sec12p_Sar1p_Shl23p_Lst1p_Erv29p_Bet1p_Bos1p_complex)
   H2O + GTP + PAS_chr1-3_0080 => Phosphate + H+ + GDP + PAS_chr1-3_0080_COP_coated  (endoplasmic reticulum)

8443. PAS_chr1-3_0080 Mature (PAS_chr1-3_0080_Mature)
   PAS_chr1-3_0080 => PAS_chr1-3_0080_mature  (Golgi)

8444. PAS chr1-3 0080 mature transportFromGolgiToOthercompartment (PAS_chr1-3_0080_transportFromGolgiToOthercompartment)
   PAS_chr1-3_0080_mature => PAS_chr1-3_0080_folding  (Golgi)

8445. PAS_chr1-3_0091_degradation_misfolding_c
   PAS_chr1-3_0091_misfolding => PAS_chr1-3_0091_subunit  (cytoplasm)

8446. r_PAS_chr1-3_0091_subunit_degradation
   310 H2O + 310 ATP + PAS_chr1-3_0091_subunit => 310 H+ + 310 Phosphate + 9 L-Glutamine + 17 L-Glutamate + 310 ADP + 6 L-Methionine + 20 L-Serine + 13 L-Alanine + 12 L-Aspartate + 13 Glycine + 20 L-Asparagine + 14 L-Arginine + 2 L-Tryptophan + 14 L-Phenylalanine + 10 L-Lysine + 8 L-Tyrosine + 14 L-Threonine + 3 L-Cysteine + 21 L-Leucine + 5 L-Histidine + 13 L-Valine + 8 L-Proline + 18 L-Isoleucine  (cytoplasm)

8447. PAS chr1-3 0091 M8 GLNG Golgi N linked glycosylation I sec Och1p complex (PAS_chr1-3_0091_GLNG_Golgi_N_linked_glycosylation_I_sec_Och1p_complex)
   2 GDP-D-mannose + PAS_chr1-3_0091_M8 => 2 GDP + PAS_chr1-3_0091_M8_GNG_G1  (Golgi)

8448. PAS chr1-3 0091 M8 GLNG Golgi N linked glycosylation II sec MPOLI complex (PAS_chr1-3_0091_GLNG_Golgi_N_linked_glycosylation_II_sec_MPOLI_complex)
   3.6 GDP-D-mannose + PAS_chr1-3_0091_M8_GNG_G1 => 3.6 GDP + PAS_chr1-3_0091_M8_GNG_G2  (Golgi)